2a-srb (ModelSEED/ProjectNotebooks), a genome-scale metabolic model of an organism or community that the file does not name: subsystems with one or two reactions
The model file names no subsystems; reactions are grouped by the subsystem or pathway that their identifiers have in BiGG, VMH, KEGG or MetaCyc, so a group may be only a fragment of its pathway.

1. F(1)-ATPase_c1, EC 3.6.3.14, 7.1.2.2
   ADP [cytosol_1] + Phosphate [cytosol_1] + 4 H+ [extracellular_0] → ATP [cytosol_1] + 3 H+ [cytosol_1] + H2O [cytosol_1]
2. F(1)-ATPase_c2, EC 3.6.3.14, 7.1.2.2
   4 H+ [extracellular_0] + Phosphate [cytosol_2] + ADP [cytosol_2] ⇌ H2O [cytosol_2] + 3 H+ [cytosol_2] + ATP [cytosol_2]
   Genes: Ga0401165_675_1602_1829_gene
Subsystem: ATP biosynthesis

1. L-glutamate 5-semialdehyde dehydratase (spontaneous)
   L-Glutamate5-semialdehyde → H+ + H2O + 1-Pyrroline-5-carboxylate  (cytosol_1)
2. L-glutamate 5-semialdehyde dehydratase (spontaneous)
   L-Glutamate5-semialdehyde → H2O + H+ + 1-Pyrroline-5-carboxylate  (cytosol_2)
Subsystem: Arginine and proline metabolism

1. 6-Amino-2-oxohexanoate cyclation
   2-Oxo-6-aminocaproate → H+ + H2O + delta1-Piperideine-2-carboxylate  (cytosol_1)
2. 6-Amino-2-oxohexanoate cyclation
   2-Oxo-6-aminocaproate → H2O + H+ + delta1-Piperideine-2-carboxylate  (cytosol_2)
Subsystem: Lysine degradation

1. 2-Oxo-4-methyl-3-carboxypentanoate decarboxylation
   H+ + 2-isopropyl-3-oxosuccinate → CO2 + 4MOP  (cytosol_1)
2. 2-Oxo-4-methyl-3-carboxypentanoate decarboxylation
   H+ + 2-isopropyl-3-oxosuccinate → CO2 + 4MOP  (cytosol_2)
Subsystem: Valine, leucine and isoleucine biosynthesis

1. rxn02989
   2-Amino-3-carboxymuconate semialdehyde → H2O + Quinolinate  (cytosol_1)
2. rxn02989
   2-Amino-3-carboxymuconate semialdehyde → H2O + Quinolinate  (cytosol_2)
Subsystem: Tryptophan metabolism

1. RXN-8243
   2-Oxo-6-aminocaproate + H2O2 → CO2 + H2O + 5-Aminopentanoate  (cytosol_1)
2. RXN-8243
   2-Oxo-6-aminocaproate + H2O2 → H2O + CO2 + 5-Aminopentanoate  (cytosol_2)
Subsystem: L-lysine degradation VII

1. Fe2+:NAD+ oxidoreductase_c1, EC 1.16.1.7
   H+ + 2 Fe2+ + NAD ⇌ 2 fe3 + NADH  (cytosol_1)
2. Fe2+:NAD+ oxidoreductase_c2, EC 1.16.1.7
   H+ + 2 Fe2+ + NAD ⇌ 2 fe3 + NADH  (cytosol_2)
Subsystem: iron reduction and absorption

1. L-Glutamate:NADP+ oxidoreductase (transaminating)_c1, EC 1.4.1.13
   2 L-Glutamate + NADP → H+ + L-Glutamine + NADPH + 2-Oxoglutarate  (cytosol_1)
2. L-glutamate:NAD+ oxidoreductase (transaminating)_c2, EC 1.4.1.14
   2 L-Glutamate + NAD → H+ + L-Glutamine + NADH + 2-Oxoglutarate  (cytosol_2)
Subsystem: Alanine, aspartate and glutamate metabolism

1. D-Fructose 6-phosphate:D-glyceraldehyde-3-phosphate glycolaldehyde transferase_c1, EC 2.2.1.1
   Glyceraldehyde3-phosphate + D-fructose-6-phosphate → D-Xylulose5-phosphate + D-Erythrose4-phosphate  (cytosol_1)
2. D-Fructose 6-phosphate:D-glyceraldehyde-3-phosphate glycolaldehyde transferase_c2, EC 2.2.1.1
   Glyceraldehyde3-phosphate + D-fructose-6-phosphate → D-Xylulose5-phosphate + D-Erythrose4-phosphate  (cytosol_2)
Subsystem: Carbon fixation in photosynthetic organisms

1. acetyl-CoA:acetoacetyl-CoA C-acetyltransferase (thioester-hydrolysing, carboxymethyl-forming)_c1, EC 2.3.3.10, 4.1.3.5
   H2O + Acetyl-CoA + Acetoacetyl-CoA → H+ + CoA + HMG-CoA  (cytosol_1)
2. acetyl-CoA:acetoacetyl-CoA C-acetyltransferase (thioester-hydrolysing, carboxymethyl-forming)_c2, EC 2.3.3.10, 4.1.3.5
   H2O + Acetyl-CoA + Acetoacetyl-CoA → H+ + CoA + HMG-CoA  (cytosol_2)
Subsystem: Synthesis and degradation of ketone bodies

1. glycerol transport in/out via diffusion reversible
   Glycerol [extracellular_0] → Glycerol [cytosol_1]
2. glycerol transport in/out via diffusion reversible
   Glycerol [extracellular_0] → Glycerol [cytosol_2]
Subsystem: glycerol degradation I

1. Acetyl-CoA:acetyl-CoA C-acetyltransferase_c1, EC 2.3.1.9
   2 Acetyl-CoA → CoA + Acetoacetyl-CoA  (cytosol_1)
2. Acetyl-CoA:acetyl-CoA C-acetyltransferase_c2, EC 2.3.1.9
   2 Acetyl-CoA → CoA + Acetoacetyl-CoA  (cytosol_2)
   Genes: Ga0401165_297_2664_2963_gene
Subsystem: Fatty Acid Degradation

1. diphosphate phosphohydrolase_c1, EC 3.6.1.1
   H2O + PPi → 2 Phosphate + H+  (cytosol_1)
2. diphosphate phosphohydrolase_c2, EC 3.6.1.1
   H2O + PPi → 2 Phosphate + H+  (cytosol_2)
   Genes: Ga0401165_139_61_402_gene
Subsystem: (aminomethyl)phosphonate degradation

1. ATP:thiamine diphosphotransferase_c1, EC 2.7.6.2
   ATP + Thiamin → H+ + TPP + AMP  (cytosol_1)
2. ATP:thiamine diphosphotransferase_c2, EC 2.7.6.2
   ATP + Thiamin → H+ + AMP + TPP  (cytosol_2)
Subsystem: Thiamine metabolism

1. glutathione:NADP+ oxidoreductase_c1, EC 1.6.4.2, 1.8.1.7
   H+ + NADPH + Oxidized glutathione → 2 GSH + NADP  (cytosol_1)
2. glutathione:NADP+ oxidoreductase_c2, EC 1.6.4.2, 1.8.1.7
   H+ + NADPH + Oxidized glutathione → 2 GSH + NADP  (cytosol_2)
Subsystem: Glutathione metabolism

1. ATP:pyridoxal 5'-phosphotransferase_c1, EC 2.7.1.35
   ATP + Pyridoxal → ADP + H+ + Pyridoxal phosphate  (cytosol_1)
2. ATP:pyridoxal 5'-phosphotransferase_c2, EC 2.7.1.35
   ATP + Pyridoxal → H+ + ADP + Pyridoxal phosphate  (cytosol_2)
Subsystem: Vitamin B6 metabolism

1. S-adenosyl-L-methionine:sarcosine N-methyltransferase_c1, EC 2.1.1.-, 2.1.1.156, 2.1.1.157
   H+ + S-Adenosyl-homocysteine + Dimethylglycine → S-Adenosyl-L-methionine + Sarcosine  (cytosol_1)
2. S-adenosyl-L-methionine:sarcosine N-methyltransferase_c2, EC 2.1.1.-, 2.1.1.156, 2.1.1.157
   H+ + S-Adenosyl-homocysteine + Dimethylglycine → S-Adenosyl-L-methionine + Sarcosine  (cytosol_2)
Subsystem: glycine betaine biosynthesis IV (from glycine)

1. UDP-glucose:D-glucose-6-phosphate 1-alpha-D-glucosyltransferase_c1, EC 2.4.1.15
   UDP + Trehalose 6-phosphate → D-glucose-6-phosphate + UDP-glucose  (cytosol_1)
Subsystem: trehalose biosynthesis I

1. S-Adenosyl-L-homocysteine hydrolase_c1, EC 3.3.1.1
   H2O + S-Adenosyl-homocysteine → Homocysteine + Adenosine  (cytosol_1)
2. S-Adenosyl-L-homocysteine hydrolase_c2, EC 3.3.1.1
   H2O + S-Adenosyl-homocysteine → Homocysteine + Adenosine  (cytosol_2)
Subsystem: Cysteine and methionine metabolism

1. D-glucose-6-phosphate:NADP+ 1-oxidoreductase_c2, EC 1.1.1.363, 1.1.1.49
   NADP + D-glucose-6-phosphate → H+ + NADPH + 6-phospho-D-glucono-1-5-lactone  (cytosol_2)
Subsystem: pentose phosphate pathway (oxidative branch) I

1. ATP:lipoate adenylyltransferase_c2, EC 2.7.7.63
   ATP + Lipoate → PPi + Lipoyl-AMP  (cytosol_2)
   Genes: Ga0401165_775_374_1120_gene
2. ATP:lipoate adenylyltransferase_c2, EC 2.7.7.63
   ATP + (R)-Lipoic acid → PPi + Lipoyl-AMP  (cytosol_2)
   Genes: Ga0401165_775_374_1120_gene
Subsystem: Lipoic acid metabolism

1. acyl-[acyl-carrier-protein] synthetase  (n-C10:0)_c2, EC 6.2.1.20
   ACP + ATP + Decanoate → PPi + H+ + AMP + Decanoyl-ACP  (cytosol_2)
   Genes: Ga0401165_183_2681_2911_gene or Ga0401165_521_2_118_gene or Ga0401165_105_100_378_gene or Ga0401165_285_2_250_gene
Subsystem: 9-decynoate biosynthesis

1. UDP-glucose:D-fructose-6-phosphate 2-alpha-D-glucosyltransferase_c2, EC 2.4.1.14
   UDP + 6-Phosphosucrose → UDP-glucose + D-fructose-6-phosphate  (cytosol_2)
Subsystem: Starch and sucrose metabolism